Path2Models BMID000000140595: Toluene degradation
Organism: Desulfovibrio vulgaris (strain Miyazaki F / DSM 19637)
1 reaction and 1 gene.
The model assigns no subsystems; reactions are grouped by the KEGG pathway of their KEGG reaction, so a group may be only a fragment of its pathway. Arrows are two-way because the pipeline did not curate directions.

reaction | equation | compartment | EC | gene rule | PMID
Toluene,NADPH:oxogen oxidoreductase (3-hydroxylating) | H2O + 3-phenylphenol + NADP(+) <=> H(+) + dioxygen + NADPH + toluene | intracellular | 1.14.13.- | DvMF_2364 | -